palmitoleate biosynthesis I (from (5Z)-dodec-5-enoate) in an organism or community that the file does not name
Subsystem of filtered-Reactions.tbl (DriesClose/Validation-PaRMMoSaHN), a genome-scale metabolic model of an organism or community that the file does not name. It holds 32 reactions and 4 genes.

1. Butyryl-[acyl-carrier protein]:malonyl-CoA C-acyltransferase(decarboxylating, oxoacyl- and enoyl-reducing) (rxn05322_c0), EC 1.3.1.9
   H+ + NADH + But-2-enoyl-[acyl-carrier protein] → NAD + Butyryl-ACP  (cytosol)
   Genes: BPNJPA_01115 or BPNJPA_01120

2. butyryl-[acyl-carrier protein]:malonyl-[acyl-carrier-protein] C-acyltransferase (decarboxylating) (rxn05346_c0), EC 2.3.1.179, 2.3.1.41
   H+ + Butyryl-ACP + Malonyl-acyl-carrierprotein- → CO2 + 3-Oxohexanoyl-[acp] + ACP  (cytosol)
   Genes: BPNJPA_01105 or BPNJPA_01115 or BPNJPA_01130

3. Tetradecanoyl-[acyl-carrier protein]:malonyl-CoA C-acyltransferase(decarboxylating, oxoacyl- and enoyl-reducing) (rxn05323_c0), EC 1.3.1.9
   H+ + NADH + (2E)-Tetradecenoyl-[acp] → NAD + Myristoyl-ACP  (cytosol)
   Genes: BPNJPA_01115 or BPNJPA_01120

4. Tetradecanoyl-[acyl-carrier protein]:malonyl-[acyl-carrier-protein] C-acyltransferase (decarboxylating) (rxn05344_c0), EC 2.3.1.179, 2.3.1.41
   H+ + Myristoyl-ACP + Malonyl-acyl-carrierprotein- → CO2 + 3-oxohexadecanoyl-acp + ACP  (cytosol)
   Genes: BPNJPA_01105 or BPNJPA_01115 or BPNJPA_01130

5. Dodecanoyl-[acyl-carrier protein]:malonyl-CoA C-acyltransferase(decarboxylating, oxoacyl- and enoyl-reducing) (rxn05324_c0), EC 1.3.1.9
   H+ + NADH + (2E)-Dodecenoyl-[acp] → NAD + Dodecanoyl-ACP  (cytosol)
   Genes: BPNJPA_01115 or BPNJPA_01120

6. dodecanoyl-[acyl-carrier-protein]:malonyl-[acyl-carrier-protein] C-acyltransferase (decarboxylating) (rxn05345_c0), EC 2.3.1.179, 2.3.1.41
   H+ + Dodecanoyl-ACP + Malonyl-acyl-carrierprotein- → CO2 + 3-oxotetradecanoyl-acp + ACP  (cytosol)
   Genes: BPNJPA_01105 or BPNJPA_01115 or BPNJPA_01130

7. Octanoyl-[acyl-carrier protein]:malonyl-CoA C-acyltransferase(decarboxylating, oxoacyl- and enoyl-reducing) (rxn05325_c0), EC 1.3.1.9
   H+ + NADH + (2E)-Octenoyl-[acp] → NAD + Octanoyl-ACP  (cytosol)
   Genes: BPNJPA_01115 or BPNJPA_01120

8. Octanoyl-[acyl-carrier protein]:malonyl-[acyl-carrier-protein] C-acyltransferase (decarboxylating) (rxn05343_c0), EC 2.3.1.179, 2.3.1.41
   H+ + Octanoyl-ACP + Malonyl-acyl-carrierprotein- → CO2 + 3-oxodecanoyl-acp + ACP  (cytosol)
   Genes: BPNJPA_01105 or BPNJPA_01115 or BPNJPA_01130

9. Hexanoyl-[acyl-carrier protein]:malonyl-CoA C-acyltransferase(decarboxylating, oxoacyl- and enoyl-reducing) (rxn05326_c0), EC 1.3.1.9
   H+ + NADH + (2E)-Hexenoyl-[acp] → NAD + Hexanoyl-ACP  (cytosol)
   Genes: BPNJPA_01115 or BPNJPA_01120

10. hexanoyl-[acyl-carrier protein]:malonyl-[acyl-carrier-protein] C-acyltransferase (decarboxylating) (rxn05350_c0), EC 2.3.1.179, 2.3.1.41
   H+ + Hexanoyl-ACP + Malonyl-acyl-carrierprotein- → CO2 + 3-oxooctanoyl-acp + ACP  (cytosol)
   Genes: BPNJPA_01105 or BPNJPA_01115 or BPNJPA_01130

11. Decanoyl-[acyl-carrier protein]:malonyl-CoA C-acyltransferase(decarboxylating, oxoacyl- and enoyl-reducing) (rxn05327_c0), EC 1.3.1.9
   H+ + NADH + (2E)-Decenoyl-[acp] → NAD + Decanoyl-ACP  (cytosol)
   Genes: BPNJPA_01115 or BPNJPA_01120

12. Decanoyl-[acyl-carrier protein]:malonyl-[acyl-carrier-protein] C-acyltransferase (decarboxylating) (rxn05348_c0), EC 2.3.1.179, 2.3.1.41
   H+ + Decanoyl-ACP + Malonyl-acyl-carrierprotein- → CO2 + 3-oxododecanoyl-acp + ACP  (cytosol)
   Genes: BPNJPA_01105 or BPNJPA_01115 or BPNJPA_01130

13. Hexadecanoyl-[acyl-carrier protein]:malonyl-CoA C-acyltransferase(decarboxylating, oxoacyl- and enoyl-reducing) (rxn05328_c0), EC 1.3.1.9
   H+ + NADH + (2E)-Hexadecenoyl-[acp] → NAD + hexadecanoyl-acp  (cytosol)
   Genes: BPNJPA_01115 or BPNJPA_01120

14. acyl-[acyl-carrier-protein]:NAD+ oxidoreductase (rxn05994_c0), EC 1.3.1.9
   H+ + NADH + trans-2,3-Dehydroacyl-[acyl-carrier protein] → NAD + Acyl-[acyl-carrier protein]  (cytosol)
   Genes: BPNJPA_01120

15. rxn07579 (rxn07579_c0), EC 1.3.1.9
   H+ + NADH + (2E)-Octadecenoyl-[acp] → NAD + Stearoyl-[acyl-carrier protein]  (cytosol)
   Genes: BPNJPA_01120

16. 3-oxoacyl-[acyl-carrier-protein] synthase (n-C12:1) (rxn07997_c0), EC 2.3.1.179, 2.3.1.41
   H+ + Malonyl-acyl-carrierprotein- + cis-dec-3-enoyl-[acyl-carrier protein] → CO2 + ACP + 3-oxo-cis-dodec-5-enoyl-[acyl-carrier protein]  (cytosol)
   Genes: BPNJPA_01105

17. enoyl-[acyl-carrier-protein] reductase (NADH) (n-C12:1) (rxn08386_c0), EC 1.3.1.9
   H+ + NADH + trans-3-cis-5-dodecenoyl-[acyl-carrier protein] ⇌ NAD + cis-dodec-5-enoyl-[acyl-carrier protein]  (cytosol)
   Genes: BPNJPA_01120

18. 3-oxoacyl-[acyl-carrier-protein] synthase (n-C14:1) (rxn07998_c0), EC 2.3.1.179, 2.3.1.41
   H+ + Malonyl-acyl-carrierprotein- + cis-dodec-5-enoyl-[acyl-carrier protein] → CO2 + ACP + 3-oxo-cis-myristol-7-eoyl-[acyl-carrier protein]  (cytosol)
   Genes: BPNJPA_01105

19. enoyl-[acyl-carrier-protein] reductase (NADH) (n-C14:1) (rxn08390_c0), EC 1.3.1.9
   H+ + NADH + trans-3-cis-7-myristoleoyl-[acyl-carrier protein] ⇌ NAD + Tetradecenoyl-ACP  (cytosol)
   Genes: BPNJPA_01120

20. 3-oxoacyl-[acyl-carrier-protein] synthase (n-C16:1) (rxn08000_c0), EC 2.3.1.179, 2.3.1.41
   H+ + Malonyl-acyl-carrierprotein- + Tetradecenoyl-ACP → CO2 + ACP + 3-oxo-cis-palm-9-eoyl-[acyl-carrier protein]  (cytosol)
   Genes: BPNJPA_01105

21. trans hexadecenoyl-[acp] reductase (rxn08392_c0), EC 1.3.1.9
   H+ + NADH + (2E)-Hexadecenoyl-[acp] → NAD + Palmitoyl-ACP  (cytosol)
   Genes: BPNJPA_01120

22. 3-oxoacyl-[acyl-carrier-protein] synthase (n-C18:0) (rxn08001_c0), EC 2.3.1.179, 2.3.1.41
   H+ + Malonyl-acyl-carrierprotein- + Palmitoyl-ACP → CO2 + ACP + 3-Oxooctadecanoyl-[acyl-carrier protein]  (cytosol)
   Genes: BPNJPA_01105

23. enoyl-[acyl-carrier-protein] reductase (NADH) (n-C16:1) (rxn08394_c0), EC 1.3.1.9
   H+ + NADH + trans-3-cis-9-palmitoleoyl-[acyl-carrier protein] ⇌ NAD + Hexadecenoyl-ACP  (cytosol)
   Genes: BPNJPA_01120

24. 3-oxoacyl-[acyl-carrier-protein] synthase (n-C18:1) (rxn08002_c0), EC 2.3.1.179, 2.3.1.41
   H+ + Malonyl-acyl-carrierprotein- + Hexadecenoyl-ACP → CO2 + ACP + 3-oxo-cis-vacc-11-enoyl-[acyl-carrier protein]  (cytosol)
   Genes: BPNJPA_01105

25. enoyl-[acyl-carrier-protein] reductase (NADH) (n-C18:1) (rxn08398_c0), EC 1.3.1.9
   H+ + NADH + trans-3-cis-11-vacceoyl-[acyl-carrier protein] ⇌ NAD + Octadecenoyl-ACP  (cytosol)
   Genes: BPNJPA_01120

26. b-ketoacyl synthetase (Iso-C14:0) (rxn13667_c0), EC 2.3.1.179, 2.3.1.41
   12 H+ + 8 NADPH + 4 Malonyl-acyl-carrierprotein- + Iso-C6:0 ACP → 4 CO2 + 4 H2O + 8 NADP + 4 ACP + Iso-C14:0 ACP  (cytosol)
   Genes: BPNJPA_01105

27. b-ketoacyl synthetase (Iso-C15:0) (rxn13668_c0), EC 2.3.1.179, 2.3.1.41
   12 H+ + 8 NADPH + 4 Malonyl-acyl-carrierprotein- + Iso-C7:0 ACP → 4 CO2 + 4 H2O + 8 NADP + 4 ACP + iso-C15:0 ACP  (cytosol)
   Genes: BPNJPA_01105

28. b-ketoacyl synthetase (C15:0) (rxn13669_c0), EC 2.3.1.179, 2.3.1.41
   15 H+ + 10 NADPH + 5 Malonyl-acyl-carrierprotein- + Fatty Acid (n-C5:0 ACP) → 5 CO2 + 5 H2O + 10 NADP + 5 ACP + pentadecanoyl-ACP (n-C15:0ACP)  (cytosol)
   Genes: BPNJPA_01105

29. b-ketoacyl synthetase (Iso-C16:0) (rxn13671_c0), EC 2.3.1.179, 2.3.1.41
   15 H+ + 10 NADPH + 5 Malonyl-acyl-carrierprotein- + Iso-C6:0 ACP → 5 CO2 + 5 H2O + 10 NADP + 5 ACP + Iso-C16:0 ACP  (cytosol)
   Genes: BPNJPA_01105

30. b-ketoacyl synthetase (C17:0) (rxn13673_c0), EC 2.3.1.179, 2.3.1.41
   18 H+ + 12 NADPH + 6 Malonyl-acyl-carrierprotein- + Fatty Acid (n-C5:0 ACP) → 6 CO2 + 6 H2O + 12 NADP + 6 ACP + heptadecanoyl-ACP (n-C17:0ACP)  (cytosol)
   Genes: BPNJPA_01105

31. MALONYL-ACPDECARBOX-RXN (rxn27984_c0), EC 2.3.1.179, 2.3.1.41
   H+ + Malonyl-acyl-carrierprotein- → CO2 + Acetyl-ACP  (cytosol)
   Genes: BPNJPA_01105

32. Acyl-[acyl-carrier-protein]:malonyl-[acyl-carrier-protein] C-acyltransferase (decarboxylating) (rxn05347_c0), EC 2.3.1.179, 2.3.1.41
   H+ + Malonyl-acyl-carrierprotein- + Acetyl-ACP → CO2 + Acetoacetyl-ACP + ACP  (cytosol)
   Genes: BPNJPA_01105 or BPNJPA_01115 or BPNJPA_01130

Genes: BPNJPA_01115, BPNJPA_01120, BPNJPA_01105, BPNJPA_01130